AGORA2 Cutibacterium acnes HL005PA1: Thiamine metabolism
Organism: Cutibacterium acnes HL005PA1
14 reactions and 23 genes.

reaction | equation | compartment | EC | gene rule | PMID
4-amino-5-hydroxymethyl-2-methylpyrimidine synthetase | 5-amino-1-(5-phospho-D-ribosyl)imidazole + H2O -> 4-Amino-5-hydroxymethyl-2-methylpyrimidine + glycolaldehyde + 0.5 O2 + phosphate | cytosol | - | - | -
hydroxymethylpyrimidine kinase (ATP) | 4-Amino-5-hydroxymethyl-2-methylpyrimidine + ATP -> 4-Amino-2-methyl-5-phosphomethylpyrimidine + ADP + H+ | cytosol | 2.7.1.49 | HMPREF9594_RS0111635 | -
phosphomethylpyrimidine kinase | 4-Amino-2-methyl-5-phosphomethylpyrimidine + ATP -> 2-Methyl-4-amino-5-hydroxymethylpyrimidine diphosphate + ADP | cytosol | 2.7.4.7 | 765096.3.1571_18.peg or 765096.3.588_18.peg | -
thiamine-phosphate diphosphorylase | 2-Methyl-4-amino-5-hydroxymethylpyrimidine diphosphate + 4-Methyl-5-(2-phosphoethyl)-thiazole + H+ -> Diphosphate + Thiamin monophosphate | cytosol | 2.5.1.3 | HMPREF9594_RS08765 or HMPREF9594_RS01545 | -
Thiamin Phosphatase | H2O + Thiamin monophosphate -> phosphate + Thiamin | cytosol | 3.1.3.1, 3.1.3.100, 3.1.3.2 | WP_032496928.1 | -
thiamine kinase | ATP + Thiamin -> ADP + H+ + Thiamin monophosphate | cytosol | 2.7.1.89 | WP_002520052.1 | -
thiamine-phosphate kinase | ATP + Thiamin monophosphate -> ADP + Thiamine diphosphate | cytosol | 2.7.4.16 | HMPREF9594_RS03715 or WP_002515338.1 | -
Thiamine-phosphate diphosphorylase | 2-Methyl-4-amino-5-hydroxymethylpyrimidine diphosphate + 4-Methyl-5-[2-(phosphonooxy)ethyl]-1,3-thiazole-2-carboxylate + 2 H+ <-> CO2 + Diphosphate + Thiamin monophosphate | cytosol | - | 765096.3.2135_5.peg or 765096.3.586_5.peg | -
thiaminase | H2O + Thiamin -> 4-Amino-5-hydroxymethyl-2-methylpyrimidine + 4-Methyl-5-(2-hydroxyethyl)-thiazole + H+ | cytosol | 3.5.99.2 | HMPREF9594_RS10595 or WP_002520064.1 | -
hydroxyethylthiazole kinase | 4-Methyl-5-(2-hydroxyethyl)-thiazole + ATP -> 4-Methyl-5-(2-phosphoethyl)-thiazole + ADP + H+ | cytosol | 2.7.1.50 | HMPREF9594_RS01540 or WP_002547843.1 | -
Glycine oxidase | Glycine + O2 -> Hydrogen peroxide + Iminoglycine | cytosol | 1.4.3.19 | 765096.3.130.peg | -
Thiazole synthase | 1-deoxy-D-xylulose 5-phosphate + Iminoglycine + Thiocarboxy-[ThiS protein] <-> 2-[(2R,5Z)-2-Carboxy-4-methylthiazol-5(2H)-ylidene]ethyl phosphate + 2 H2O + H+ + [ThiS protein] | cytosol | - | 765096.3.132.peg | -
Glycine oxidase | Glycine + H2O + O2 -> glyoxylate + Hydrogen peroxide + Ammonium | cytosol | 1.4.3.19, 1.4.3.3 | HMPREF9594_RS10835 or WP_015588646.1 | -
thiazole phosphate synthesis | ATP + L-cysteine + 1-deoxy-D-xylulose 5-phosphate + L-tyrosine -> 4-Hydroxy-benzyl alcohol + 4-Methyl-5-(2-phosphoethyl)-thiazole + L-alanine + AMP + CO2 + H2O + H+ + Diphosphate | cytosol | - | unknown genes and (HMPREF9594_RS02665 or WP_002516976.1) and HMPREF9594_RS10820 and unknown gene and HMPREF9594_RS10825 | -